One subsystem of Carnobacterium_maltaromaticum_A42_bc86_testmultiplegenomes (TheMEMOLab/SalmonMicrobialGenomeAtlas_SMGA), a genome-scale metabolic model of Carnobacterium maltaromaticum: 3 reactions and 12 genes.
The model file names no subsystems; reactions are grouped by the subsystem or pathway that their identifiers have in BiGG, VMH, KEGG or MetaCyc, so a group may be only a fragment of its pathway.

1. ATP glycerol 3 phosphotransferase, EC 2.7.1.30
   ATP + Glycerol => ADP + H+ + Glycerol 3-phosphate  (cytosol)
   Genes: Carnobacterium_maltaromaticum_A42_bc86__testmultiplegenomes.RAST.CDS.80 or Carnobacterium_maltaromaticum_A42_bc86__testmultiplegenomes.RAST.CDS.1364 or Carnobacterium_maltaromaticum_A42_bc86__testmultiplegenomes.RAST.CDS.1365

2. glycerol NAD plus 2 oxidoreductase, EC 1.1.1.6
   NAD+ + Glycerol <=> H+ + NADH + Dihydroxyacetone  (cytosol)
   Genes: Carnobacterium_maltaromaticum_A42_bc86__testmultiplegenomes.RAST.CDS.389 or Carnobacterium_maltaromaticum_A42_bc86__testmultiplegenomes.RAST.CDS.4586 or Carnobacterium_maltaromaticum_A42_bc86__testmultiplegenomes.RAST.CDS.388

3. Glycerol NAD plus oxidoreductase, EC 1.1.1.-, 1.1.1.1, 1.1.1.21
   NAD+ + Glycerol <=> H+ + NADH + D-Glyceraldehyde  (cytosol)
   Genes: Carnobacterium_maltaromaticum_A42_bc86__testmultiplegenomes.RAST.CDS.695 or Carnobacterium_maltaromaticum_A42_bc86__testmultiplegenomes.RAST.CDS.2618 or Carnobacterium_maltaromaticum_A42_bc86__testmultiplegenomes.RAST.CDS.182 or Carnobacterium_maltaromaticum_A42_bc86__testmultiplegenomes.RAST.CDS.1917 or Carnobacterium_maltaromaticum_A42_bc86__testmultiplegenomes.RAST.CDS.2619 or Carnobacterium_maltaromaticum_A42_bc86__testmultiplegenomes.RAST.CDS.575

Genes: Carnobacterium_maltaromaticum_A42_bc86__testmultiplegenomes.RAST.CDS.80, Carnobacterium_maltaromaticum_A42_bc86__testmultiplegenomes.RAST.CDS.1364, Carnobacterium_maltaromaticum_A42_bc86__testmultiplegenomes.RAST.CDS.1365, Carnobacterium_maltaromaticum_A42_bc86__testmultiplegenomes.RAST.CDS.389, Carnobacterium_maltaromaticum_A42_bc86__testmultiplegenomes.RAST.CDS.4586, Carnobacterium_maltaromaticum_A42_bc86__testmultiplegenomes.RAST.CDS.388, Carnobacterium_maltaromaticum_A42_bc86__testmultiplegenomes.RAST.CDS.695, Carnobacterium_maltaromaticum_A42_bc86__testmultiplegenomes.RAST.CDS.2618, Carnobacterium_maltaromaticum_A42_bc86__testmultiplegenomes.RAST.CDS.182, Carnobacterium_maltaromaticum_A42_bc86__testmultiplegenomes.RAST.CDS.1917, Carnobacterium_maltaromaticum_A42_bc86__testmultiplegenomes.RAST.CDS.2619, Carnobacterium_maltaromaticum_A42_bc86__testmultiplegenomes.RAST.CDS.575

Subsystem: Glycerolipid metabolism